Glycine, serine, alanine, and threonine metabolism in Blautia torques ERR2230088
Subsystem of AGORA2 Blautia torques ERR2230088, a genome-scale metabolic model of Blautia torques ERR2230088, version 2.01. It holds 9 reactions and 9 genes.

1. aspartate kinase, irreversible (ASPKi)
   L-aspartate + ATP -> 4-Phospho-L-aspartate + ADP  (cytosol)
   Genes: ERR2230088.contigs.RAST.CDS.1258

2. aspartate-semialdehyde dehydrogenase (ASAD), EC 1.2.1.11
   L-Aspartate 4-semialdehyde + NADP+ + phosphate <-> 4-Phospho-L-aspartate + H+ + NADPH  (cytosol)
   Genes: ERR2230088.contigs.RAST.CDS.1000

3. Glycine Hydroxymethyltransferase, Reversible (GHMT2r), EC 2.1.2.1
   L-serine + 5,6,7,8-Tetrahydrofolate <-> Glycine + H2O + 5,10-Methylenetetrahydrofolate  (cytosol)
   Genes: ERR2230088.contigs.RAST.CDS.2380

4. homoserine dehydrogenase (NADH) (HSDx), EC 1.1.1.3
   L-homoserine + NAD+ <-> L-Aspartate 4-semialdehyde + H+ + NADH  (cytosol)
   Genes: ERR2230088.contigs.RAST.CDS.1398 or ERR2230088.contigs.RAST.CDS.1371

5. homoserine dehydrogenase (NADPH) (HSDy), EC 1.1.1.3
   L-homoserine + NADP+ <-> L-Aspartate 4-semialdehyde + H+ + NADPH  (cytosol)
   Genes: ERR2230088.contigs.RAST.CDS.1398 or ERR2230088.contigs.RAST.CDS.1371

6. 3-Phospho-D-glycerateNAD+ 2-oxidoreductase (PGCDr), EC 1.1.1.95
   3-Phospho-D-glycerate + NAD+ <-> 3-phosphonatooxypyruvate(3-) + H+ + NADH  (cytosol)
   Genes: ERR2230088.contigs.RAST.CDS.264

7. Phosphoserine Transaminase (PSERT), EC 2.6.1.52
   3-phosphonatooxypyruvate(3-) + L-glutamate -> 2-Oxoglutarate + O-Phospho-L-serine  (cytosol)
   Genes: ERR2230088.contigs.RAST.CDS.263

8. Threonine Synthase (THRS), EC 4.2.3.1
   H2O + O-phosphonato-L-homoserine(2-) -> phosphate + L-threonine  (cytosol)
   Genes: ERR2230088.contigs.RAST.CDS.1004

9. L-Threonine Deaminase (THRD_L), EC 4.3.1.19
   L-threonine -> 2-Oxobutanoate + Ammonium  (cytosol)
   Genes: ERR2230088.contigs.RAST.CDS.1152